Sphingolipid metabolism in Kurthia massiliensis
Subsystem of 1033739.3 (emmamglass/ProbioticsAndWomensHealth), a genome-scale metabolic model of Kurthia massiliensis. It holds 4 reactions and 4 genes.
The model file names no subsystems; reactions are grouped by the subsystem or pathway that their identifiers have in BiGG, VMH, KEGG or MetaCyc, so a group may be only a fragment of its pathway.
Gene identifiers with a prefix, such as vir:X953_15095, appear to be sequence matches in KEGG and can belong to other species.

1. Sulfatide sulfohydrolase (rxn06798_c), EC 3.1.6.1, 3.1.6.8
   Sulfatide + H2O <=> Cerebroside + Sulfate + H+  (cytosol)
   Genes: vir:X953_15095

2. Acylneuraminyl hydrolase (rxn15443_c), EC 3.2.1.18
   5-acetamido-3,5-dideoxy-D-glycero-beta-D-galacto-non-2-ulopyranosonate + Cerebroside <=> GM4 + H2O  (cytosol)
   Genes: roo:G5S37_06950

3. Sphinganine Nadp 3 Oxidoreductase (rxn31436_c), EC 1.1.1.102
   Sphinganine + NADP <=> 3-Dehydrosphinganine + NADPH + H+  (cytosol)
   Genes: ssm:Spirs_2757

4. R06099 (rxn15402_c), EC 3.2.1.23
   LacCer + H2O <=> alpha-D-Galactose + Glucocerebroside  (cytosol)
   Genes: paeh:H70357_13430

Genes: vir:X953_15095, ssm:Spirs_2757, roo:G5S37_06950, paeh:H70357_13430